749219.3 (emmamglass/PATHGENN): Carbon fixation in photosynthetic organisms
Organism: Moraxella catarrhalis RH4
3 reactions and 2 genes.
The model file names no subsystems; reactions are grouped by the subsystem or pathway that their identifiers have in BiGG, VMH, KEGG or MetaCyc, so a group may be only a fragment of its pathway.
Identifiers like mct:MCR_0537 are KEGG genes, often of other species, which seem to stand in for this genome's matching genes.

reaction | equation | compartment | EC | gene rule | PMID
Transketolase, Putative | D-fructose-6-phosphate + Glyceraldehyde3-phosphate ⇌ D-Erythrose4-phosphate + D-Xylulose5-phosphate | cytosol | 2.2.1.1 | mct:MCR_0537 | -
Sedoheptulose 1,7-Bisphosphate D-Glyceraldehyde-3-Phosphate-Lyase | Glycerone-phosphate + D-Erythrose4-phosphate ⇌ Sedoheptulose 1,7-bisphosphate | cytosol | 4.1.2.-, 4.1.2.13 | mct:MCR_1028 | -
Sedoheptulose 1,7-bisphosphate 1-phosphohydrolase | H2O + Sedoheptulose 1,7-bisphosphate → Phosphate + Sedoheptulose7-phosphate | cytosol | 3.1.3.11, 3.1.3.37 | - | -

Genes: mct:MCR_0537, mct:MCR_1028